One subsystem of KBase model GCF_000284035.1, a genome-scale metabolic model of Nocardia cyriacigeorgica GUH-2: 18 reactions and 2 genes.
The model file names no subsystems; reactions are grouped by the subsystem or pathway that their identifiers have in BiGG, VMH, KEGG or MetaCyc, so a group may be only a fragment of its pathway.

1. (R)-3-Hydroxytetradecanoly-[acyl-carrier-protein]:UDP-N-acetyl-glucosamine 3-O-(3-hydroxytetradecanoyl)transferase, EC 2.3.1.129
   UDP-N-acetylglucosamine + H+ + HMA → UDP-3-O-(beta-hydroxymyristoyl)-N-acetylglucosamine + ACP  (cytosol)
   KEGG R04567

2. UDP-3-O-[(3R)-3-hydroxymyristoyl]-N-acetylglucosamine amidohydrolase, EC 3.5.1.108
   H2O + UDP-3-O-(beta-hydroxymyristoyl)-N-acetylglucosamine → Acetate + UDP-3-O-(beta-hydroxymyristoyl)-D-glucosamine  (cytosol)
   KEGG R04587

3. (3R)-3-hydroxymyristoyl-[acyl-carrier protein]:UDP-3-O-[(3R)-3-hydroxymyristoyl]-alpha-D-glucosamine N-acetyltransferase, EC 2.3.1.191
   UDP-3-O-(beta-hydroxymyristoyl)-D-glucosamine + HMA → UDP-2,3-bis(3-hydroxytetradecanoyl)glucosamine + ACP  (cytosol)
   KEGG R04550

4. UDP-2,3-bis[(3R)-3-hydroxymyristoyl]-alpha-D-glucosamine 2,3-bis[(3R)-3-hydroxymyristoyl]-beta-D-glucosaminyl 1-phosphate phosphohydrolase, EC 3.6.1.54
   H2O + UDP-2,3-bis(3-hydroxytetradecanoyl)glucosamine → 2 H+ + UMP + Lipid X  (cytosol)
   KEGG R04549

5. UDP-2,3-bis(3-hydroxytetradecanoyl)glucosamine:2,3-bis-(3-hydroxytetradecanoyl)-alpha-D-glucosaminyl-1-phosphate 2,3-bis(3-hydroxytetradecanoyl)-glucosaminyltransferase, EC 2.4.1.182
   UDP-2,3-bis(3-hydroxytetradecanoyl)glucosamine + Lipid X → UDP + Lipid A disaccharide  (cytosol)
   KEGG R04606

6. ATP:2,3,2',3'-tetrakis(3-hydroxytetradecanoyl)-D-glucosaminyl-beta-D-1,6-glucosaminyl-alpha-phosphate 4-O'-phosphotransferase, EC 2.7.1.130
   ATP + Lipid A disaccharide → ADP + H+ + Lipid IV(A)  (cytosol)
   KEGG R04657

7. CMP-3-deoxy-D-manno-oct-2-ulosonate:lipid IVA 3-deoxy-D-manno-oct-2-ulosonate transferase, EC 2.4.99.12
   CMP-KDO + Lipid IV(A) → CMP + H+ + KDO-lipid IV(A)  (cytosol)
   KEGG R04658

8. CMP-3-deoxy-D-manno-oct-2-ulosonate:(KDO)-lipid IVA 3-deoxy-D-manno-oct-2-ulosonate transferase, EC 2.4.99.13
   CMP-KDO + KDO-lipid IV(A) → CMP + H+ + kdo2-lipid iva  (cytosol)
   KEGG R06285

9. Endotoxin Synthesis (lauroyl transferase), EC 2.3.1.-, 2.3.1.241
   kdo2-lipid iva + Dodecanoyl-ACP → Lauroyl-KDO2-lipid IV(A) + ACP  (cytosol)
   KEGG R05146

10. Endotoxin Synthesis (myristoyl transferase), EC 2.3.1.-
   Lauroyl-KDO2-lipid IV(A) + Myristoyl-ACP → kdo2-lipid a + ACP  (cytosol)
   KEGG R05075

11. phosphoenolpyruvate:D-arabinose-5-phosphate C-(1-carboxyvinyl)transferase (phosphate-hydrolysing, 2-carboxy-2-oxoethyl-forming), EC 2.5.1.55, 4.1.2.16
   H2O + Phosphoenolpyruvate + D-Arabinose5-phosphate → Phosphate + 3-Deoxy-D-manno-octulosonate8-phosphate  (cytosol)
   KEGG R03254

12. 3-Deoxy-D-manno-octulosonate-8-phosphate 8-phosphohydrolase, EC 3.1.3.45
   H2O + 3-Deoxy-D-manno-octulosonate8-phosphate → Phosphate + KDO  (cytosol)
   KEGG R03350

13. CTP:3-deoxy-D-manno-octulosonate cytidylyltransferase, EC 2.7.7.38
   CTP + KDO → PPi + H+ + CMP-KDO  (cytosol)
   KEGG R03351

14. D-glycero-beta-D-manno-heptose-7-phosphate aldose-ketose-isomerase, EC 5.3.1.28
   Sedoheptulose7-phosphate → D-Glycero-D-manno-heptose7-phosphate  (cytosol)
   KEGG R09768

15. ATP:D-glycero-beta-D-manno-heptose 7-phosphate 1-phosphotransferase, EC 2.7.1.167
   ATP + D-Glycero-D-manno-heptose7-phosphate → ADP + H+ + D-Glycero-D-manno-heptose1-7-bisphosphate  (cytosol)
   KEGG R05646

16. D-glycero-beta-D-manno-heptose 1,7-bisphosphate 7-phosphohydrolase, EC 3.1.3.82
   H2O + D-Glycero-D-manno-heptose1-7-bisphosphate → Phosphate + D-Glycero-D-manno-heptose1-phosphate  (cytosol)
   Genes: NOCYR_RS15435 and NOCYR_RS15440
   KEGG R05647

17. ATP:D-glycero-beta-D-manno-heptose 1-phosphate adenylyltransferase, EC 2.7.7.70
   ATP + D-Glycero-D-manno-heptose1-phosphate → PPi + ADP-D-glycero-D-manno-heptose  (cytosol)
   KEGG R05644

18. ADP-D-glycero-D-manno-heptose 6-epimerase, EC 5.1.3.20
   ADP-D-glycero-D-manno-heptose → ADP-L-glycero-D-manno-heptose  (cytosol)
   KEGG R05176

Genes: NOCYR_RS15435, NOCYR_RS15440

Subsystem: Lipopolysaccharide biosynthesis